KBase model GCF_000179635.2, a genome-scale metabolic model of Hominimerdicola alba 7 = DSM 20455: subsystems with one or two reactions
The model file names no subsystems; reactions are grouped by the subsystem or pathway that their identifiers have in BiGG, VMH, KEGG or MetaCyc, so a group may be only a fragment of its pathway.

- H2O + Isochorismate -> Pyruvate + 2,3-Dihydroxy-2,3-dihydrobenzoate in the cytosol. Isochorismate pyruvate-hydrolase (EC 3.3.2.1), encoded by RUMAL_RS04615 and RUMAL_RS13910.
Subsystem: Biosynthesis of siderophore group nonribosomal peptides

- L-Lysine + H+ -> CO2 + Cadaverine in the cytosol. L-lysine carboxy-lyase (cadaverine-forming) (EC 4.1.1.18), encoded by RUMAL_RS06200 and RUMAL_RS14030.
- 2-Oxo-6-aminocaproate -> H2O + H+ + delta1-Piperideine-2-carboxylate in the cytosol. 6-Amino-2-oxohexanoate cyclation, no gene assigned.
Subsystem: Lysine degradation

- S-Ribosylhomocysteine -> Homocysteine + 4-5-dihydroxy-2-3-pentanedione in the cytosol. S-ribosylhomocysteine lyase (EC 4.4.1.21), encoded by RUMAL_RS08135.
Subsystem: S-adenosyl-L-methionine cycle I

- H2O + PPi -> 2 Phosphate + H+ in the cytosol. diphosphate phosphohydrolase (EC 3.6.1.1), encoded by RUMAL_RS01030.
Subsystem: (aminomethyl)phosphonate degradation

- L-Serine + Homocysteine <-> H2O + Cystathionine in the cytosol. L-Serine hydro-lyase (adding homocysteine) (EC 4.2.1.22), encoded by RUMAL_RS12350.
Subsystem: Methionine Metabolism

- H2S2O3 + O-Acetyl-L-serine + trdrd -> Acetate + H+ + Sulfite + L-Cysteine + trdox in the cytosol. O3-acetyl-L-serine:thiosulfate 2-amino-2-carboxyethyltransferase (reducing, L-cysteine-forming) (EC 2.5.1.47, 2.5.1.49), encoded by RUMAL_RS00405 and RUMAL_RS09865 and RUMAL_RS09560.
Subsystem: Cysteine Metabolism

- ATP + Acetate <-> ADP + Acetylphosphate in the cytosol. ATP:acetate phosphotransferase (EC 2.7.2.1, 2.7.2.15), encoded by RUMAL_RS08410.
- Phosphate + Acetyl-CoA <-> CoA + Acetylphosphate in the cytosol. acetyl-CoA:phosphate acetyltransferase (EC 2.3.1.8), encoded by RUMAL_RS01405.
Subsystem: Taurine and hypotaurine metabolism

- H2O [cytosol] -> H2O [extracellular space]. H2Ot5, no gene assigned.
Subsystem: Transport, Vacuolar

- S-Dihydroorotate + Menaquinone 8 -> Orotate + Menaquinol 8 in the cytosol. dihydroorotic acid (menaquinone-8) (EC 1.3.3.1), encoded by RUMAL_RS14635 and RUMAL_RS14630.
Subsystem: Purine and Pyrimidine Biosynthesis

- Nicotinamide ribonucleotide [extracellular space] <-> Nicotinamide ribonucleotide [cytosol]. NMN permease, encoded by RUMAL_RS10650.
Subsystem: Transport, Outer Membrane Porin

- Isopentenyldiphosphate + all-trans-Hexaprenyl diphosphate -> PPi + H+ + all-trans-Heptaprenyl diphosphate in the cytosol. trans-hexaprenyltranstransferase (EC 2.5.1.-, 2.5.1.30), encoded by RUMAL_RS01615.
Subsystem: Teichoic acid biosynthesis

- Glycerol-3-phosphate + strcoa -> CoA + 1-octadecanoyl-sn-glycerol 3-phosphate in the cytosol. acyl-CoA:sn-glycerol-3-phosphate 1-O-acyltransferase (EC 2.3.1.15), encoded by RUMAL_RS15645 and RUMAL_RS10800.
Subsystem: superpathway of phospholipid biosynthesis I (bacteria)

- Sedoheptulose 1,7-bisphosphate <-> Glycerone-phosphate + D-Erythrose4-phosphate in the cytosol. Sedoheptulose 1,7-bisphosphate D-glyceraldehyde-3-phosphate-lyase (EC 4.1.2.-, 4.1.2.13), encoded by RUMAL_RS13255.
- D-fructose-6-phosphate + Glyceraldehyde3-phosphate <-> D-Xylulose5-phosphate + D-Erythrose4-phosphate in the cytosol. D-Fructose 6-phosphate:D-glyceraldehyde-3-phosphate glycolaldehyde transferase (EC 2.2.1.1), encoded by RUMAL_RS10055 or RUMAL_RS10060.
Subsystem: Carbon fixation in photosynthetic organisms

- ATP + NH3 + Undecaprenyl-diphospho-N-acetylmuramoyl-(N-acetylglucosamine)-L-alanyl-D-glutamyl-L-lysyl-D-alanyl-D-alanine -> ADP + Phosphate + H+ + Undecaprenyl-diphospho-N-acetylmuramoyl-(N-acetylglucosamine)-L-alanyl-D-glutaminyl-L-lysyl-D-alanyl-D-alanine in the cytosol. Undecaprenyl-diphospho-N-acetylmuramoyl-(N-acetylglucosamine)- (EC 6.3.1.2), encoded by RUMAL_RS13285.
Subsystem: Peptidoglycan Metabolism

- H2O + GTP -> Formate + H+ + 7,8-Dihydroneopterin 3'-triphosphate in the cytosol. GTP 7,8-8,9-dihydrolase (EC 3.5.4.16), encoded by RUMAL_RS01065.
- 1-4-Dihydroxy-2-naphthoate + Farnesylfarnesylgeraniol -> CO2 + PPi + 2-Demethylmenaquinol 8 in the cytosol. 1,4-dihydroxy-2-naphthoate octaprenyltransferase (EC 2.5.1.74), no gene assigned.
Subsystem: superpathway of chorismate metabolism

- Fumarate + Menaquinol 8 <-> Succinate + Menaquinone 8 in the cytosol. fumarate reductase (EC 1.3.99.1), encoded by RUMAL_RS11390.
- Fumarate + 2-Demethylmenaquinol 8 <-> Succinate + 2-Demethylmenaquinone 8 in the cytosol. fumarate reductase (EC 1.3.99.1), encoded by RUMAL_RS11390.
Subsystem: Citric Acid Cycle

- Isopentenyldiphosphate + Farnesyldiphosphate -> PPi + H+ + trans,trans,cis-Geranylgeranyl diphosphate in the cytosol. Farnesyl diphosphate:Isopentenyl diphosphate farnesyl cistransferase (EC 2.5.1.-), encoded by RUMAL_RS10770.
Subsystem: rubber biosynthesis

- NADH + H+ + Butanal <-> NAD + n-Butanol in the cytosol. rxn02527 (EC 1.1.1.-), encoded by RUMAL_RS08240.
- ATP + CoA + Acetoacetate -> PPi + AMP + H+ + Acetoacetyl-CoA in the cytosol. Acetoacetate:CoA ligase (AMP-forming) (EC 6.2.1.16), encoded by RUMAL_RS05885 and RUMAL_RS05250 and RUMAL_RS04485 and RUMAL_RS04440 and RUMAL_RS14745.
Subsystem: Butanoate metabolism

- ADP [cytosol] + Phosphate [cytosol] + 4 H+ [extracellular space] <-> H2O [cytosol] + ATP [cytosol] + 3 H+ [cytosol]. F(1)-ATPase (EC 3.6.3.14, 7.1.2.2), encoded by RUMAL_RS01460 and RUMAL_RS01480 and RUMAL_RS01465 and RUMAL_RS01475 and RUMAL_RS01470.
Subsystem: ATP biosynthesis

- S-Adenosyl-L-methionine + 8-Amino-7-oxononanoate <-> 7-8-Diaminononanoate + S-Adenosyl-4-methylthio-2-oxobutanoate in the cytosol. S-Adenosyl-L-methionine:8-amino-7-oxononanoate aminotransferase (EC 2.6.1.62), encoded by RUMAL_RS08575.
- ATP + CO2 + 7-8-Diaminononanoate -> ADP + Phosphate + 3 H+ + Dethiobiotin in the cytosol. 7,8-Diaminononanoate:carbon-dioxide cyclo-ligase (EC 6.3.3.3), encoded by RUMAL_RS08580.
Subsystem: Biotin metabolism

- NADH + H+ + Ubiquinone-8 -> NAD + Ubiquinol-8 in the cytosol. dihydronicotinamide adenine dinucleotide-coenzyme Q reductase (EC 1.6.5.2, 1.6.5.3, 1.6.5.9), encoded by RUMAL_RS07420 or RUMAL_RS11940.
- Succinate + Ubiquinone-8 <-> Fumarate + Ubiquinol-8 in the cytosol. fumarate reductase complex (i.e. FRD, involved in anaerobic respiration, repressed in aerobic respiration) (EC 1.3.5.1, 1.3.99.1), encoded by RUMAL_RS11390.
Subsystem: aerobic respiration I (cytochrome c)

- Isopentenyldiphosphate + Geranylgeranyl diphosphate -> PPi + H+ + pendp in the cytosol. geranylgeranyl-diphosphate:isopentenyl-diphosphate transtransferase (EC 2.5.1.81), encoded by RUMAL_RS01615.
Subsystem: ophiobolin F biosynthesis

- Isopentenyldiphosphate + pendp -> PPi + H+ + all-trans-Hexaprenyl diphosphate in the cytosol. PPTT (EC 2.5.1.-, 2.5.1.33), encoded by RUMAL_RS01615.
Subsystem: Quinone Biosynthesis

- ATP + Glycerol <-> ADP + H+ + Glycerol-3-phosphate in the cytosol. ATP:glycerol 3-phosphotransferase (EC 2.7.1.30), encoded by RUMAL_RS11795.
- NAD + Glycerol <-> NADH + H+ + D-Glyceraldehyde in the cytosol. Glycerol:NAD+ oxidoreductase (EC 1.1.1.-, 1.1.1.1, 1.1.1.21), encoded by RUMAL_RS15815 and RUMAL_RS16120 and RUMAL_RS17355.
Subsystem: Glycerolipid metabolism

- H+ + 4-Carboxymuconolactone -> CO2 + 3-oxoadipate-enol-lactone in the cytosol. 4-Carboxymuconolactone carboxy-lyase (EC 4.1.1.44), encoded by RUMAL_RS02505.
Subsystem: Benzoate degradation

- ATP + CoA + ocdca -> PPi + AMP + H+ + strcoa in the cytosol. acyl-coenzyme A ligase (EC 6.2.1.3), encoded by RUMAL_RS05885 and RUMAL_RS05250 and RUMAL_RS04485 and RUMAL_RS04440 and RUMAL_RS14745.
- ATP + CoA + Myristic acid -> PPi + AMP + H+ + Myristoyl-CoA in the cytosol. acyl-coenzyme A ligase (EC 6.2.1.3), encoded by RUMAL_RS05885 and RUMAL_RS05250 and RUMAL_RS04485 and RUMAL_RS04440 and RUMAL_RS14745.
Subsystem: long-chain fatty acid activation

- NAD + 3-Hydroxyisobutyrate <-> NADH + H+ + 3-Oxo-2-methylpropanoate in the cytosol. 3-Hydroxy-2-methylpropanoate:NAD+ oxidoreductase (EC 1.1.1.31), encoded by RUMAL_RS09795.
- NAD + 2-Isopropylmalate -> NADH + CO2 + 4MOP in the cytosol. 3-isopropylmalate dehydrogenase, no gene assigned.
Subsystem: Valine, leucine, and isoleucine metabolism

- Fumarate + FADH2 -> FAD + Succinate + H+ in the cytosol. Succinate:(acceptor) oxidoreductase (EC 1.3.99.1), encoded by RUMAL_RS11390.
Subsystem: Carbon fixation pathways in prokaryotes

- H+ [extracellular space] + K+ [cytosol] <-> H+ [cytosol] + K+ [extracellular space]. potassium transport out via proton antiport (EC 2.A.37.-.-), encoded by (RUMAL_RS03080 and RUMAL_RS18820) or (RUMAL_RS03070 and RUMAL_RS18815).
Subsystem: Channel-type facilitator

- AMP + Triphosphate <-> ADP + PPi in the cytosol. adenylate kinase (Inorganic triphosphate), encoded by RUMAL_RS00300.
Subsystem: Nucleotide Metabolism

- Arsenite [cytosol] <-> Arsenite [extracellular space]. arsenite transporter via uniport, encoded by RUMAL_RS09710.
Subsystem: arsenic detoxification (mammals)

- H2O + 4-Nitrophenyl phosphate -> Phosphate + PNP in the cytosol. 4-Nitrophenyl phosphate phosphohydrolase (EC 3.1.3.1, 3.1.3.2, 3.1.3.41), encoded by RUMAL_RS20575.
Subsystem: Aminobenzoate degradation

- S-Dihydroorotate + Ubiquinone-8 -> Orotate + Ubiquinol-8 in the cytosol. (S)-dihydroorotate:quinone oxidoreductase (EC 1.3.3.1, 1.3.5.2), encoded by RUMAL_RS14635 and RUMAL_RS14630.
Subsystem: superpathway of histidine, purine, and pyrimidine biosynthesis

- ATP + Sedoheptulose7-phosphate <-> ADP + H+ + Sedoheptulose 1,7-bisphosphate in the cytosol. ATP:Sedoheptulose 7-phosphate 1-phosphotransferase (EC 2.7.1.11), encoded by RUMAL_RS12595 and RUMAL_RS08310 and RUMAL_RS02215.
Subsystem: sedoheptulose bisphosphate bypass

- ATP + CoA + octadecenoate <-> PPi + AMP + Octadecenoyl-CoA in the cytosol. fatty-acid--CoA ligase (octadecenoate), encoded by RUMAL_RS05885 and RUMAL_RS05250 and RUMAL_RS04485 and RUMAL_RS04440 and RUMAL_RS14745.
Subsystem: Fatty acid activation

- UDP-N-acetylglucosamine + Undecaprenylphosphate -> UMP + Undecaprenyl diphospho N-acetyl-glucosamine in the cytosol. UDP-N-acetyl-D-glucosamine:undecaprenyl-phosphate N-acetyl-D-glucosamine phosphotransferase (EC 2.7.8.33), no gene assigned.
Subsystem: enterobacterial common antigen biosynthesis

- Sulfate + 3 H+ + 2 Cytochrome c2+ -> H2O + Sulfite + 2 Cytochrome c3+ in the cytosol. Sulfite:ferricytochrome-c oxidoreductase (EC 1.8.2.1), no gene assigned.
Subsystem: Sulfur metabolism

- NAD + CoA + 4MOP -> NADH + CO2 + Isovaleryl-CoA in the cytosol. 4-methyl-2-oxopentanoate:NAD+ oxidoreductase (CoA-mehtylpropanoylating) (EC 1.2.1.25), no gene assigned.
Subsystem: L-leucine degradation I

- Pyruvate + L-Aspartate4-semialdehyde -> 2 H2O + H+ + Dihydrodipicolinate in the cytosol. L-Aspartate-4-semialdehyde hydro-lyase (adding pyruvate and cyclizing) (EC 4.2.1.52), no gene assigned.
Subsystem: L-lysine biosynthesis I

- NAD + CoA + 3MOP -> NADH + CO2 + 2-Methylbutyryl-CoA in the cytosol. (S)-3-methyl-2-oxopentanoate:NAD+ 2-oxidoreductase (CoA-methylbutanoylating) (EC 1.2.1.-, 1.2.1.25), no gene assigned.
Subsystem: L-isoleucine degradation I

- UDP-N-acetyl-D-mannosamine + Undecaprenyl diphospho N-acetyl-glucosamine -> UDP + N-Acetyl-beta-D-mannosaminyl-1,4-N-acetyl-D- glucosaminyldiphosphoundecaprenol in the cytosol. UDP-N-acetyl-D-mannosamine:N-acetyl-beta-D-glucosaminyldiphosphoundecaprenol beta-1,4-N-acetylmannosaminyltransferase (EC 2.4.1.187), no gene assigned.
Subsystem: poly(ribitol phosphate) wall teichoic acid biosynthesis I (B. subtilis)